dTDP-L-daunosamine biosynthesis in Stanieria cyanosphaera
Subsystem of Stanieria-Cyanosphaera (paromita98/RECONSTRUCTION-OF-GENOME-SCALE-METABOLIC-MODEL), a genome-scale metabolic model of Stanieria cyanosphaera. It holds 3 reactions and 1 gene.

1. dTTP:alpha-D-glucose-1-phosphate thymidylyltransferase, EC 2.7.7.24
   Glucose-1-phosphate + TTP <-> PPi + dTDPglucose  (cytosol)

2. dTDPglucose 4,6-hydro-lyase, EC 4.2.1.46
   dTDPglucose -> H2O + dTDP-4-oxo-6-deoxy-D-glucose  (cytosol)
   Genes: NC_019748_1_3125509_3124481

3. dTDP-4-dehydro-6-deoxy-D-glucose 3,5-epimerase, EC 5.1.3.13
   dTDP-4-oxo-6-deoxy-D-glucose <-> dTDP-4-oxo-L-rhamnose  (cytosol)